694055.4 (emmamglass/ProbioticsAndWomensHealth): Transport
Organism: Ornithinibacillus contaminans
40 reactions.
The model file names no subsystems; reactions are grouped by the subsystem or pathway that their identifiers have in BiGG, VMH, KEGG or MetaCyc, so a group may be only a fragment of its pathway.

- H2O [extracellular] + L-Valine [extracellular] + ATP [cytosol] → ADP [cytosol] + Phosphate [cytosol] + H+ [cytosol] + L-Valine [cytosol]. L-valine transport via ABC system (periplasm) (EC 3.6.3.22), no gene assigned.
- 2 NADPH [cytosol] + O2 [cytosol] + 14 H+ [cytosol] → 12 H+ [extracellular] + 2 H2O [extracellular] + 2 NADP [cytosol]. Light_rxn_1, no gene assigned.
- Sulfate [extracellular] + 2 Na+ [extracellular] ⇌ Sulfate [cytosol] + 2 Na+ [cytosol]. sulfate transport via sodium symport, no gene assigned.
- Sulfate [extracellular] + H+ [extracellular] ⇌ Sulfate [cytosol] + H+ [cytosol]. sulfate transport in via proton symport (EC 2.A.53.-.-), no gene assigned.
- Trithionate [extracellular] + Ubiquinol-8 [extracellular] ⇌ Sulfite [cytosol] + H2S2O3 [cytosol] + Ubiquinone-8 [cytosol]. Trithionate Reductase, no gene assigned.
- 2 L-Histidine [extracellular] + 2 H+ [extracellular] ⇌ 2 H+ [cytosol] + 2 L-Histidine [cytosol]. Cotransport of L-histidine and H+, no gene assigned.
- L-Proline [extracellular] + H2O [extracellular] + ATP [cytosol] → ADP [cytosol] + Phosphate [cytosol] + H+ [cytosol] + L-Proline [cytosol]. Nonpolar-Amino-Acid-Transporting Atpase (EC 3.6.3.22), no gene assigned.
- L-Proline [extracellular] ⇌ L-Proline [cytosol]. L-proline transport via diffusion (extracellular to periplasm), no gene assigned.
- H2O [extracellular] + ATP [cytosol] + Thiamin [extracellular] → ADP [cytosol] + Phosphate [cytosol] + H+ [cytosol] + Thiamin [cytosol]. thiamine transport via ABC system (periplasm) (EC 7.6.2.p), no gene assigned.
- PAN [extracellular] ⇌ PAN [cytosol]. Pantothenate transport via diffusion (extracellular to periplasm), no gene assigned.
- 2 L-Methionine [extracellular] + 2 H+ [extracellular] ⇌ 2 L-Methionine [cytosol] + 2 H+ [cytosol]. Cotransport of L-methionine and H+, no gene assigned.
- L-Tyrosine [extracellular] + H2O [extracellular] + ATP [cytosol] → ADP [cytosol] + Phosphate [cytosol] + H+ [cytosol] + L-Tyrosine [cytosol]. ATP phosphohydrolase (polar-amino-acid-importing) (EC 3.6.3.21), no gene assigned.
- Mn2+ [extracellular] ⇌ Mn2+ [cytosol]. manganese transport in via permease (no H+), no gene assigned.
- 2 L-Phenylalanine [extracellular] + 2 H+ [extracellular] ⇌ 2 L-Phenylalanine [cytosol] + 2 H+ [cytosol]. Cotransport of L-phenylalanine and H+, no gene assigned.
- H2O [extracellular] + ATP [cytosol] + Mg [extracellular] → ADP [cytosol] + Phosphate [cytosol] + H+ [cytosol] + Mg [cytosol]. Mg2+-Importing Atpase (EC 3.6.3.2, 7.2.2.m), no gene assigned.
- L-Tryptophan [extracellular] + H2O [extracellular] + ATP [cytosol] → ADP [cytosol] + Phosphate [cytosol] + L-Tryptophan [cytosol] + H+ [cytosol]. Nonpolar-Amino-Acid-Transporting Atpase (EC 3.6.3.22), no gene assigned.
- BIOT [extracellular] + H2O [extracellular] + ATP [cytosol] → ADP [cytosol] + Phosphate [cytosol] + H+ [cytosol] + BIOT [cytosol]. Biotin ABC transporter, no gene assigned.
- Riboflavin [extracellular] ⇌ Riboflavin [cytosol]. Riboflavin permease, no gene assigned.
- Ca2+ [extracellular] ⇌ Ca2+ [cytosol]. calcium (Ca+2) transport via diffusion (extracellular to periplasm), no gene assigned.
- Pyridoxol [extracellular] ⇌ Pyridoxol [cytosol]. Vitamin B6 Transport (Plasma Membrane), no gene assigned.
- H+ [extracellular] + Nitrite [extracellular] + 3 Ubiquinol-8 [extracellular] → 2 H2O [cytosol] + NH3 [cytosol] + 3 Ubiquinone-8 [cytosol]. Nitrite reductase (Ubiquinol-8), no gene assigned.
- Folate [extracellular] ⇌ Folate [cytosol]. Folate Transport (Plastidial Membrane), no gene assigned.
- Co2+ [extracellular] + H2O [extracellular] + ATP [cytosol] ⇌ ADP [cytosol] + Phosphate [cytosol] + H+ [cytosol] + Co2+ [cytosol]. Rxnbwi-115367.Ce, no gene assigned.
- 2 Cl- [extracellular] + H+ [extracellular] ⇌ H+ [cytosol] + 2 Cl- [cytosol]. Chloride/Proton Antiport, no gene assigned.
- 2 H+ [extracellular] + 2 L-Leucine [extracellular] ⇌ 2 H+ [cytosol] + 2 L-Leucine [cytosol]. Cotransport of L-leucine and H+, no gene assigned.
- 3 ADP [cytosol] + 3 Phosphate [extracellular] + 14 H+ [extracellular] ⇌ 3 H2O [cytosol] + 3 ATP [cytosol] + 11 H+ [cytosol]. Light_rxn_2, no gene assigned.
- Nicotinamide [extracellular] ⇌ Nicotinamide [cytosol]. Nicotinamide Transport, no gene assigned.
- L-Threonine [extracellular] ⇌ L-Threonine [cytosol]. L-threonine transport via diffusion (extracellular to periplasm), no gene assigned.
- D-Glucose [extracellular] + Phosphoenolpyruvate [cytosol] → Pyruvate [cytosol] + D-glucose-6-phosphate [cytosol]. D-Glucose Transport Via Pep:Pyr Pts, no gene assigned.
- 2 L-Alanine [extracellular] + 2 H+ [extracellular] ⇌ 2 L-Alanine [cytosol] + 2 H+ [cytosol]. Cotransport of L-alanine and H+, no gene assigned.
- Guanosine [extracellular] + H+ [extracellular] ⇌ H+ [cytosol] + Guanosine [cytosol]. Trans-Rxnbwi-115572.Ce.Maizeexp.Guanosine_Guanosine, no gene assigned.
- 2 L-Serine [extracellular] + 2 H+ [extracellular] ⇌ 2 L-Serine [cytosol] + 2 H+ [cytosol]. Cotransport of L-serine and H+, no gene assigned.
- L-Lysine [extracellular] + H+ [extracellular] ⇌ L-Lysine [cytosol] + H+ [cytosol]. L-Lysine Transport Out Via Proton Antiport Reversible, no gene assigned.
- L-Asparagine [extracellular] + Na+ [extracellular] ⇌ L-Asparagine [cytosol] + Na+ [cytosol]. Asparagine/Na+ symporter, no gene assigned.
- Cytidine [extracellular] ⇌ Cytidine [cytosol]. cytidine transport via diffusion (extracellular to periplasm), no gene assigned.
- L-Isoleucine [extracellular] ⇌ L-Isoleucine [cytosol]. L-isoleucine transport via diffusion (extracellular to periplasm), no gene assigned.
- L-Glutamate [extracellular] + L-Aspartate [extracellular] ⇌ L-Glutamate [cytosol] + L-Aspartate [cytosol]. aspartate-glutamate peroxisomal shuttle, no gene assigned.
- L-Arginine [extracellular] + L-Glutamine [extracellular] ⇌ L-Arginine [cytosol] + L-Glutamine [cytosol]. sodium independent glutamine/arginine exchange, no gene assigned.
- 2 H+ [extracellular] + 2 L-Cysteine [extracellular] ⇌ 2 H+ [cytosol] + 2 L-Cysteine [cytosol]. Cotransport of L-cysteine and H+, no gene assigned.
- 2 Glycine [extracellular] + 2 H+ [extracellular] ⇌ 2 Glycine [cytosol] + 2 H+ [cytosol]. Cotransport of L-glycine and H+, no gene assigned.